One subsystem of EMBL GEMs Pseudoxanthomonas mexicana CCH9 G4, a genome-scale metabolic model of Pseudoxanthomonas mexicana CCH9 G4: 38 reactions and 21 genes.
The model file names no subsystems; reactions are grouped by the subsystem or pathway that their identifiers have in BiGG, VMH, KEGG or MetaCyc, so a group may be only a fragment of its pathway.

1. 4 aminobutyrate reversible transport in via proton symport
   4-Aminobutanoate [extracellular space] + H+ [extracellular space] <=> 4-Aminobutanoate [cytosol] + H+ [cytosol]

2. Acetaldehyde reversible transport
   Acetaldehyde [extracellular space] <=> Acetaldehyde [cytosol]
   Genes: none (spontaneous)

3. L arganine reversible transport via proton symport
   L-Arginine [extracellular space] + H+ [extracellular space] => L-Arginine [cytosol] + H+ [cytosol]
   Genes: WP_062356049.1 or WP_062358244.1

4. ARGtiDF
   L-Arginine [extracellular space] <=> L-Arginine [cytosol]
   Genes: WP_062356049.1

5. Aspartate transport via proton symport (2 H)
   L-Aspartate [extracellular space] + 2 H+ [extracellular space] => L-Aspartate [cytosol] + 2 H+ [cytosol]
   Genes: WP_062354298.1

6. Benzoate transport (diffusion)
   Benzoate [extracellular space] <=> Benzoate [cytosol]
   Genes: none (spontaneous)

7. Lysine/Cadaverine antiporter
   1,5-Diaminopentane [cytosol] + H+ [extracellular space] + L-Lysine [extracellular space] => H+ [cytosol] + L-Lysine [cytosol] + 1,5-Diaminopentane [extracellular space]
   Genes: WP_083537855.1

8. LYStiDF
   L-Lysine [extracellular space] <=> L-Lysine [cytosol]
   Genes: WP_062356049.1

9. Choline transport via proton symport
   Choline [extracellular space] + H+ [extracellular space] <=> Choline [cytosol] + H+ [cytosol]

10. CO2 transporter via diffusion
   CO2 [extracellular space] <=> CO2 [cytosol]
   Genes: none (spontaneous)

11. Deoxyadenosine transport in via proton symport
   Deoxyadenosine [extracellular space] + H+ [extracellular space] => Deoxyadenosine [cytosol] + H+ [cytosol]
   Genes: WP_062358406.1

12. Deoxycytidine transport in via proton symport
   Deoxycytidine [extracellular space] + H+ [extracellular space] => Deoxycytidine [cytosol] + H+ [cytosol]
   Genes: WP_062358406.1

13. Deoxyuridine transport in via proton symport
   Deoxyuridine [extracellular space] + H+ [extracellular space] => Deoxyuridine [cytosol] + H+ [cytosol]
   Genes: WP_062358406.1

14. Ethanolamine transport via diffusion  extracellular
   Ethanolamine [extracellular space] <=> Ethanolamine [cytosol]

15. L-fucose transport via proton symport
   L-Fucose [extracellular space] + H+ [extracellular space] <=> L-Fucose [cytosol] + H+ [cytosol]
   Genes: WP_062354192.1

16. Fumarate transport via proton symport (2 H)
   Fumarate [extracellular space] + 2 H+ [extracellular space] => Fumarate [cytosol] + 2 H+ [cytosol]
   Genes: WP_062354298.1

17. D-glucose transport in via proton symport
   D-Glucose [extracellular space] + H+ [extracellular space] => D-Glucose [cytosol] + H+ [cytosol]
   Genes: WP_062350795.1

18. H2O transport via diffusion
   H2O [extracellular space] <=> H2O [cytosol]
   Genes: WP_062356715.1 (can also be spontaneous)

19. H2St
   Hydrogen sulfide [extracellular space] <=> Hydrogen sulfide [cytosol]
   Genes: none (spontaneous)

20. Indole transport via proton symport, reversible
   H+ [extracellular space] + Indole [extracellular space] <=> H+ [cytosol] + Indole [cytosol]

21. Lactose transport via proton symport
   H+ [extracellular space] + Lactose [extracellular space] <=> H+ [cytosol] + Lactose [cytosol]

22. L lactate reversible transport via proton symport
   H+ [extracellular space] + L-Lactate [extracellular space] <=> H+ [cytosol] + L-Lactate [cytosol]

23. Malate transport via proton symport (2 H)
   2 H+ [extracellular space] + L-Malate [extracellular space] => 2 H+ [cytosol] + L-Malate [cytosol]
   Genes: WP_062354298.1

24. Sodium proton antiporter  HNA is 11
   Sodium [cytosol] + H+ [extracellular space] => H+ [cytosol] + Sodium [extracellular space]
   Genes: WP_062356611.1 or WP_062357968.1 or WP_062357970.1 or WP_062357971.1 or WP_062357974.1 or WP_083537965.1

25. Ammonia reversible transport
   Ammonium [extracellular space] <=> Ammonium [cytosol]
   Genes: WP_062358149.1 (can also be spontaneous)

26. NO transport (diffusion)
   Nitric oxide [extracellular space] <=> Nitric oxide [cytosol]

27. O2 transport  diffusion
   O2 [extracellular space] <=> O2 [cytosol]
   Genes: none (spontaneous)

28. Ornithine transport via diffusion
   Ornithine [extracellular space] <=> Ornithine [cytosol]
   Genes: WP_062356049.1

29. Phosphate reversible transport via symport
   H+ [extracellular space] + Phosphate [extracellular space] <=> H+ [cytosol] + Phosphate [cytosol]
   Genes: WP_062350902.1

30. Pantothenate sodium symporter
   Sodium [extracellular space] + (R)-Pantothenate [extracellular space] <=> Sodium [cytosol] + (R)-Pantothenate [cytosol]
   Genes: WP_062352786.1

31. L proline reversible transport via proton symport
   H+ [extracellular space] + L-Proline [extracellular space] <=> H+ [cytosol] + L-Proline [cytosol]
   Genes: WP_062353617.1

32. Pyridoxine transport via diffusion
   Pyridoxine [extracellular space] <=> Pyridoxine [cytosol]

33. SO4t4 2
   2 Sodium [extracellular space] + Sulfate [extracellular space] => 2 Sodium [cytosol] + Sulfate [cytosol]
   Genes: WP_062358389.1

34. Spermidine transport out via proton antiport
   Spermidine [cytosol] + H+ [extracellular space] => H+ [cytosol] + Spermidine [extracellular space]
   Genes: WP_062354599.1

35. Succinate transport via proton symport (2 H)
   2 H+ [extracellular space] + Succinate [extracellular space] => 2 H+ [cytosol] + Succinate [cytosol]
   Genes: WP_062354298.1

36. Succinate transport via proton symport
   H+ [extracellular space] + Succinate [extracellular space] <=> H+ [cytosol] + Succinate [cytosol]
   Genes: WP_062355718.1

37. Urea transport via facilitate diffusion
   Urea [extracellular space] <=> Urea [cytosol]

38. Uridine transport in via proton symport
   H+ [extracellular space] + Uridine [extracellular space] => H+ [cytosol] + Uridine [cytosol]
   Genes: WP_062358406.1

Genes: WP_062356049.1, WP_062358244.1, WP_062354298.1, WP_083537855.1, WP_062358406.1, WP_062354192.1, WP_062350795.1, WP_062356715.1, WP_062356611.1, WP_062357968.1, WP_062357970.1, WP_062357971.1, WP_062357974.1, WP_083537965.1, WP_062358149.1, WP_062350902.1, WP_062352786.1, WP_062353617.1, WP_062358389.1, WP_062354599.1, WP_062355718.1

Subsystem: Transport, extracellular